Sulfur metabolism in Cutibacterium acnes HL002PA2
Subsystem of AGORA2 Cutibacterium acnes HL002PA2, a genome-scale metabolic model of Cutibacterium acnes HL002PA2, version 2.01. It holds 6 reactions and 9 genes.

- S-Alkyl-L-cysteine S-oxide <=> 2-aminoacrylic acid + Alkyl sulfenate in the cytosol. S-Alkyl-L-cysteine S-oxide alkyl-sulfenate-lyase, encoded by WP_002519144.1.
- 2 Aryl thiol + Hydroperoxide <=> H2O + alcohol + Oxidized thiol-containing reductant (R-S-S-R) in the cytosol. thiol-containing-reductant:hydroperoxide oxidoreductase, encoded by WP_002515818.1 or WP_002514430.1 or WP_002516758.1.
- Acetoacetate + Coenzyme M + NADP+ <=> CO2 + NADPH + 2-(2-Oxopropylthio)ethanesulfonate in the cytosol. 2-mercaptoethanesulfonate,acetoacetate:NADP+ oxidoreductase, encoded by WP_002515813.1.
- H2O + S-Methyl-3-phospho-1-thio-D-glycerate <=> H+ + S-Methyl-1-thio-D-glycerate + phosphate in the cytosol. S-Methyl-3-phospho-1-thio-D-glycerate phosphohydrolase, encoded by HMPREF9614_RS08550.
- H+ + NADPH + Oxidized thioredoxin <=> NADP+ + Reduced thioredoxin in the cytosol. Thioredoxin reductase (EC 1.8.1.9), encoded by HMPREF9614_RS08610.
- 2 Reduced glutathione + thiosulfate(2-) <=> Oxidized glutathione + Hydrogen sulfide + Sulfite in the cytosol. Thiosulfate thiol sulfurtransferase, encoded by WP_002516976.1 or HMPREF9614_RS02655.

Genes: WP_002519144.1, WP_002515818.1, WP_002514430.1, WP_002516758.1, WP_002515813.1, HMPREF9614_RS08550, HMPREF9614_RS08610, WP_002516976.1, HMPREF9614_RS02655